Nitrogen metabolism in Arabidopsis thaliana
Subsystem of 2018-23-05-mb-genC3 (MaryAnnBlaetke/CBM_C3_C4_Metabolism), a genome-scale metabolic model of Arabidopsis thaliana. It holds 3 reactions and 10 genes.
The model file names no subsystems; reactions are grouped by the subsystem or pathway that their identifiers have in BiGG, VMH, KEGG or MetaCyc, so a group may be only a fragment of its pathway.

reaction | equation | compartment | EC | gene rule | PMID
HCO3DHA_c: HCO3 dehydratase | CO2, carbon dioxide + H2O, water -> Bicarbonate + H+, proton | cytosol | 4.2.1.1 | (ACA5 or ACA3 or ACA4 or ACA6 or ACA2 or ACA1) or (BCA3 or CA2) | 22093371
NO2R_h: Fd-NO2 reductase | 6 Reduced ferredoxin + 8 H+, proton + Nitrite -> 6 Oxidized ferredoxin + 2 H2O, water + Ammonia | chloroplast | 1.7.7.1 | NIR1 | -
HCO3DHA_h: HCO3 dehydratase | CO2, carbon dioxide + H2O, water -> Bicarbonate + H+, proton | chloroplast | 4.2.1.1 | BCA3 or CA2 or BCA4 | 22093371

Genes: NIR1, ACA5, ACA3, ACA4, ACA6, ACA2, ACA1, BCA3, CA2, BCA4